Selenoamino acid metabolism in Clostridium botulinum H04402 065
Subsystem of AGORA2 Clostridium botulinum H04402 065, a genome-scale metabolic model of Clostridium botulinum H04402 065, version 2.01. It holds 4 reactions and 8 genes.

- H2O + selenomethionine ⇌ 2-Oxobutanoate + Methaneselenol + Ammonium in the cytosol. Cystathionine Gamma-Lyase (EC 4.4.1.1), encoded by 941968.4.777.peg.
- H2O + Se-Adenosylselenohomocysteine → Adenosine + Selenohomocysteine in the cytosol. Se-Adenosylselenohomocysteine Hydrolase (EC 3.3.1.1), encoded by WP_014519565.1.
- Selenohomocysteine + L-serine → H2O + Selenocystathionine in the cytosol. Selanocystathionine Beta-Synthase (EC 4.2.1.22), encoded by H04402_RS03950.
- ATP + H2O + Selenide → AMP + phosphate + Selenophosphate in the cytosol. Selenophosphate Synthase (EC 2.7.9.3), encoded by H04402_RS14895 or (WP_050926830.1 or WP_014521403.1 or H04402_RS06030 or H04402_RS13175).

Genes: 941968.4.777.peg, WP_014519565.1, H04402_RS03950, H04402_RS14895, WP_050926830.1, WP_014521403.1, H04402_RS06030, H04402_RS13175